One subsystem of SRR9205593.asm1 (Gibbons-Lab/2021_microbiome_course_data), a genome-scale metabolic model of an organism or community that the file does not name: 14 reactions and 19 genes.
The model file names no subsystems; reactions are grouped by the subsystem or pathway that their identifiers have in BiGG, VMH, KEGG or MetaCyc, so a group may be only a fragment of its pathway.

1. (S)-alpha-hydroxyglutarate dehydrogenase, EC 1.1.1.272, 1.1.1.399
   (S)-2-Hydroxyglutarate + Nicotinamide adenine dinucleotide <=> 2-Oxoglutarate + H+ + Nicotinamide adenine dinucleotide - reduced  (cytosol)
   Genes: k141_101_188

2. D-serine dehydrogenase
   Nicotinamide adenine dinucleotide phosphate + D-Serine <=> 2-Aminomalonate semialdehyde + H+ + Nicotinamide adenine dinucleotide phosphate - reduced  (cytosol)
   Genes: k141_56_74

3. L-serine dehydrogenase, EC 1.1.1.276
   Nicotinamide adenine dinucleotide phosphate + L-Serine <=> 2-Aminomalonate semialdehyde + H+ + Nicotinamide adenine dinucleotide phosphate - reduced  (cytosol)
   Genes: k141_56_74

4. Glycerate kinase, EC 2.7.1.165, 2.7.1.31
   ATP + (R)-Glycerate => D-Glycerate 2-phosphate + ADP + H+  (cytosol)
   Genes: k141_110_6

5. Homoserine dehydrogenase  NADH   irreversible, EC 1.1.1.3
   L-Aspartate 4-semialdehyde + H+ + Nicotinamide adenine dinucleotide - reduced => L-Homoserine + Nicotinamide adenine dinucleotide  (cytosol)
   Genes: k141_31_207

6. Phosphoglycerate dehydrogenase, EC 1.1.1.95
   3-Phospho-D-glycerate + Nicotinamide adenine dinucleotide => 3-Phosphohydroxypyruvate + H+ + Nicotinamide adenine dinucleotide - reduced  (cytosol)
   Genes: k141_100_87 or k141_101_188 or k141_83_35 or k141_90_126 or (k141_101_188 and k141_90_126)

7. Phosphoserine transaminase, EC 2.6.1.52
   3-Phosphohydroxypyruvate + L-Glutamate => 2-Oxoglutarate + O-Phospho-L-serine  (cytosol)
   Genes: k141_68_58 or k141_83_34

8. Phosphoserine phosphatase (L-serine), EC 3.1.3.3
   H2O + O-Phospho-L-serine => Phosphate + L-Serine  (cytosol)
   Genes: k141_45_124

9. Glycine hydroxymethyltransferase, reversible, EC 2.1.2.1
   L-Serine + 5,6,7,8-Tetrahydrofolate <=> Glycine + H2O + 5,10-Methylenetetrahydrofolate  (cytosol)
   Genes: k141_25_29

10. Glycine C-acetyltransferase, EC 2.3.1.29, 2.3.1.37
   Acetyl-CoA + Glycine <=> L-2-Amino-3-oxobutanoate + Coenzyme A  (cytosol)
   Genes: k141_72_104

11. L-serine deaminase, EC 4.3.1.15, 4.3.1.17, 4.3.1.19
   L-Serine => Ammonium + Pyruvate  (cytosol)
   Genes: k141_100_4 or k141_20_23

12. Sarcosine oxidase, EC 1.5.3.1
   H2O + O2 + Sarcosine => Formaldehyde + Glycine + Hydrogen peroxide  (cytosol)
   Genes: k141_85_79

13. D-serine deaminase, EC 4.3.1.18
   D-Serine => Ammonium + Pyruvate  (cytosol)
   Genes: k141_20_23

14. L-threonine dehydrogenase, EC 1.1.1.103
   Nicotinamide adenine dinucleotide + L-Threonine => L-2-Amino-3-oxobutanoate + H+ + Nicotinamide adenine dinucleotide - reduced  (cytosol)
   Genes: k141_28_29 or k141_44_152 or k141_72_105 or k141_85_83

Subsystem: Glycine and Serine Metabolism